Glycine, serine and threonine metabolism in Bacteroidales bacterium UBA6360
Subsystem of 1950683.0 (lanl/friendlyNets), a genome-scale metabolic model of Bacteroidales bacterium UBA6360. It holds 19 reactions and 29 genes.
The model file names no subsystems; reactions are grouped by the subsystem or pathway that their identifiers have in BiGG, VMH, KEGG or MetaCyc, so a group may be only a fragment of its pathway.

1. ATP:L-aspartate 4-phosphotransferase (rxn00337_c0), EC 2.7.2.4
   ATP + L-Aspartate ⇌ 4-Phospho-L-aspartate + ADP  (cytosol)
   Genes: MDA3821410.1 or MDA3822485.1

2. L-Aspartate-4-semialdehyde:NADP+ oxidoreductase (phosphorylating) (rxn01643_c0), EC 1.2.1.11
   NADPH + H+ + 4-Phospho-L-aspartate → NADP + Phosphate + L-Aspartate4-semialdehyde  (cytosol)
   Genes: MDA3821473.1 or MDA3822846.1

3. O-phospho-L-serine phosphohydrolase (rxn00420_c0), EC 3.1.3.3
   phosphoserine + H2O → Phosphate + L-Serine  (cytosol)
   Genes: MDA3823340.1

4. L-serine ammonia-lyase (rxn00165_c0), EC 4.2.1.13, 4.3.1.17, 4.3.1.19
   L-Serine → NH3 + Pyruvate  (cytosol)
   Genes: MDA3823943.1 and MDA3823943.1

5. 5,10-Methylenetetrahydrofolate:glycine hydroxymethyltransferase (rxn00692_c0), EC 2.1.2.1
   H2O + Glycine + 5-10-Methylenetetrahydrofolate ⇌ Tetrahydrofolate + L-Serine  (cytosol)
   Genes: MDA3821436.1 or MDA3824309.1 or MDA3821913.1

6. L-serine hydro-lyase [adding 1-C-(indol-3-yl)glycerol 3-phosphate; L-tryptophan and glyceraldehyde-3-phosphate-forming] (rxn01964_c0), EC 4.2.1.20
   L-Serine + Indoleglycerol phosphate → H2O + L-Tryptophan + Glyceraldehyde3-phosphate  (cytosol)
   Genes: MDA3823157.1 and MDA3823156.1

7. S-aminomethyldihydrolipoylprotein:(6S)-tetrahydrofolate aminomethyltransferase (ammonia-forming) (rxn06600_c0), EC 2.1.2.10
   Tetrahydrofolate + S-Aminomethyldihydrolipoylprotein → NH3 + 5-10-Methylenetetrahydrofolate + Dihydrolipolprotein  (cytosol)
   Genes: MDA3822613.1

8. dihydrolipoylprotein:NAD+ oxidoreductase (rxn06493_c0), EC 1.8.1.4
   Dihydrolipolprotein + NAD ⇌ Lipoylprotein + NADH + H+  (cytosol)
   Genes: MDA3822126.1

9. glycine:lipoylprotein oxidoreductase (decarboxylating and acceptor-aminomethylating) (rxn06377_c0), EC 1.4.4.2
   Glycine + H+ + Lipoylprotein → S-Aminomethyldihydrolipoylprotein + CO2  (cytosol)
   Genes: MDA3821599.1 or MDA3823447.1 or MDA3823714.1

10. O-phospho-L-homoserine phosphate-lyase (adding water;L-threonine-forming) (rxn01069_c0), EC 4.2.3.1, 4.2.99.2
   O-Phospho-L-homoserine + H2O → Phosphate + L-Threonine  (cytosol)
   Genes: MDA3823918.1

11. L-Threonine:NAD+ oxidoreductase (rxn01068_c0), EC 1.1.1.103
   NAD + L-Threonine ⇌ L-2-Amino-acetoacetate + NADH + H+  (cytosol)
   Genes: MDA3821747.1

12. L-threonine acetaldehyde-lyase (glycine-forming) (rxn00541_c0), EC 4.1.2.5
   L-Threonine ⇌ Glycine + Acetaldehyde  (cytosol)
   Genes: MDA3821038.1

13. L-Allothreonine acetaldehyde-lyase (rxn04142_c0), EC 4.1.2.48, 4.1.2.49, 4.1.2.5
   L-Allothreonine ⇌ Glycine + Acetaldehyde  (cytosol)
   Genes: MDA3821038.1

14. Acetyl-CoA:glycine C-acetyltransferase (rxn00274_c0), EC 2.3.1.29
   Acetyl-CoA + Glycine → CoA + L-2-Amino-acetoacetate  (cytosol)
   Genes: MDA3821746.1

15. Succinyl-CoA:glycine C-succinyl-transferase(decarboxylating) (rxn00599_c0), EC 2.3.1.37
   Glycine + H+ + Succinyl-CoA → CoA + CO2 + 5-Aminolevulinate  (cytosol)

16. 3-Phospho-D-glycerate:NAD+ 2-oxidoreductase (rxn01101_c0), EC 1.1.1.95
   NAD + 3-Phosphoglycerate ⇌ 3-Phosphonooxypyruvate + NADH + H+  (cytosol)
   Genes: MDA3823120.1 or MDA3823592.1

17. 3-Phosphoserine:2-oxoglutarate aminotransferase (rxn02914_c0), EC 2.6.1.52
   2-Oxoglutarate + phosphoserine ⇌ L-Glutamate + 3-Phosphonooxypyruvate  (cytosol)
   Genes: MDA3823593.1

18. L-cystathionine cysteine-lyase (deaminating; 2-oxobutanoate-forming) (rxn00742_c0), EC 4.4.1.1
   Cystathionine + H2O → NH3 + L-Cysteine + 2-Oxobutyrate  (cytosol)
   Genes: MDA3823041.1

19. choline dehydrogenase (rxn10770_c0), EC 1.1.1.1
   NAD + Choline ⇌ Betaine aldehyde + NADH + H+  (cytosol)
   Genes: MDA3822232.1 or MDA3821900.1 or MDA3821302.1 or MDA3823332.1 or MDA3824282.1